One subsystem of AGORA2 Streptococcus vestibularis F0396, a genome-scale metabolic model of Streptococcus vestibularis F0396, version 2.01: 7 reactions and 5 genes.

reaction | equation | compartment | EC | gene rule | PMID
aconitase (half-reaction A, Citrate hydro-lyase) | Citrate <=> cis-Aconitate + H2O | cytosol | 4.2.1.3 | unknown gene and g.3655.peg.1208 | -
aconitase (half-reaction B, Isocitrate hydro-lyase) | cis-Aconitate + H2O <=> Isocitrate | cytosol | 4.2.1.3 | g.3655.peg.1208 and unknown gene | -
Isocitrate Dehydrogenase (NADP) | Isocitrate + NADP+ => 2-Oxoglutarate + CO2 + NADPH | cytosol | 1.1.1.42 | 904306.3.317_7.peg | -
fumarate reductase | Fumarate + Ubiquinol-8 => Ubiquinone-8 + Succinate | cytosol | 1.3.99.1 | - | -
malic enzyme (NAD) | L-malate + NAD+ => CO2 + NADH + Pyruvate | cytosol | 1.1.1.38 | g.3655.peg.1344 | -
Oxaloacetate synthase, reversible | Citrate + CoA + H+ <=> Acetyl-CoA + H2O + Oxaloacetate | cytosol | 2.3.3.1, 2.3.3.3, 4.1.3.7 | 904306.3.316.peg | -
ITP oxaloacetate carboxy lyase adding ITP phosphoenolpyruvate forming, irreversible | ITP(3-) + Oxaloacetate => CO2 + IDP(3-) + Phosphoenolpyruvate | cytosol | - | g.3655.peg.801 | -

Subsystem: Citric acid cycle